Path2Models BMID000000141268: Dioxin degradation
Organism: Methanosphaera stadtmanae (strain ATCC 43021 / DSM 3091 / JCM 11832 / MCB-3)
2 reactions and 2 genes.
The model assigns no subsystems; reactions are grouped by the KEGG pathway of their KEGG reaction, so a group may be only a fragment of its pathway. Arrows are two-way because the pipeline did not curate directions.

1. R02601, EC 4.2.1.-, 4.2.1.80
   H2O + 2-Hydroxy-2,4-pentadienoate ⇌ 4-hydroxy-2-oxopentanoate  (intracellular)
   Genes: MetaCyc_GJEZ_179_MONOMER

2. R03966, EC 5.3.2.-, 5.3.2.6
   (3E)-2-oxohex-3-enedioate ⇌ (3E)-2-oxohex-3-enedioate  (intracellular)
   Genes: dmpI

Genes: dmpI, MetaCyc_GJEZ_179_MONOMER